Pathway: Metabolic pathways - Streptococcus dysgalactiae subsp. equisimilis ATCC 12394 (part 4 of 4)
KEGG pathway sdg01100
Organism: Streptococcus dysgalactiae subsp. equisimilis ATCC 12394 (Prokaryotes > Bacteria > Bacilli > Streptococcus)
Projected from a reference pathway through KEGG orthologs, so not all of it need apply to this organism.

Further reactions:
  3-Oxopimeloyl-CoA <=> Glutaryl-CoA. 3-Oxopimeloyl-CoA + CoA <=> Glutaryl-CoA + Acetyl-CoA (R05586, EC 2.3.1.16). Catalysed by acetyl-CoA acyltransferase: SDE12394_08335.
  Biotin <=> Biotinyl-5'-AMP. ATP + Biotin <=> Diphosphate + Biotinyl-5'-AMP (R01074, EC 6.3.4.15). Catalysed by BirA family transcriptional regulator, biotin operon repressor / biotin---[acetyl-CoA-carboxylase] ligase: SDE12394_07355.
  Biotinyl-5'-AMP <=> Holo-[carboxylase]. Biotinyl-5'-AMP + Apo-[carboxylase] <=> AMP + Holo-[carboxylase] (R05145, EC 6.3.4.15). Catalysed by BirA family transcriptional regulator, biotin operon repressor / biotin---[acetyl-CoA-carboxylase] ligase: SDE12394_07355.
  HCO3- <=> CO2. HCO3- + H+ <=> CO2 + H2O (R10092, EC 4.2.1.1). Catalysed by carbonic anhydrase: SDE12394_09815.
  Starch <=> Dextrin. Starch <=> Dextrin + Maltose (R02112, EC 3.2.1.1, 3.2.1.133). Catalysed by alpha-amylase: SDE12394_01520, SDE12394_01525, SDE12394_02755; cyclomaltodextrinase / maltogenic alpha-amylase / neopullulanase: SDE12394_06840.
  Cyclomaltodextrin <=> Maltodextrin. Cyclomaltodextrin + H2O <=> Maltodextrin (R03122, EC 3.2.1.54). Catalysed by cyclomaltodextrinase / maltogenic alpha-amylase / neopullulanase: SDE12394_06840.
  Maltodextrin <=> Maltose. Maltodextrin + H2O <=> Maltose (R11262, EC 3.2.1.1, 3.2.1.133). Catalysed by alpha-amylase: SDE12394_01520, SDE12394_01525, SDE12394_02755; cyclomaltodextrinase / maltogenic alpha-amylase / neopullulanase: SDE12394_06840.
  Maltose <=> D-Glucose. Maltose + H2O <=> 2 D-Glucose (R00028, EC 3.2.1.20). Catalysed by alpha-glucosidase: SDE12394_09415.
  Maltose <=> D-Glucose. Amylose + n D-Glucose <=> n Maltose (R05196, EC 2.4.1.25). Catalysed by 4-alpha-glucanotransferase: SDE12394_06790.
  Tetrahydrobiopterin <=> 7,8-Dihydrobiopterin. Tetrahydrobiopterin + NADP+ <=> 7,8-Dihydrobiopterin + NADPH + H+ (R11765, EC 1.5.1.3). Catalysed by dihydrofolate reductase: SDE12394_04525.
  N-Acetylneuraminate <=> N-Acetyl-D-mannosamine. N-Acetylneuraminate <=> N-Acetyl-D-mannosamine + Pyruvate (R01811, EC 4.1.3.3). Catalysed by N-acetylneuraminate lyase: SDE12394_09710.
  (GalNAc)2 (GlcA)1 (S)2 <=> DWA-2. G12336 + H2O <=> DWA-2 + N-Acetylgalactosamine 4-sulfate (R07825, EC 3.2.1.35). Catalysed by hyaluronoglucosaminidase: SDE12394_08290.
  Propanoate <=> Propanoyl phosphate. ATP + Propanoate <=> ADP + Propanoyl phosphate (R01353, EC 2.7.2.1). Catalysed by acetate kinase: SDE12394_00545.
  D-Galactosamine 6-phosphate <=> D-Tagatose 6-phosphate. D-Galactosamine 6-phosphate + H2O <=> D-Tagatose 6-phosphate + Ammonia (R08365, EC 3.5.99.-). Catalysed by D-galactosamine 6-phosphate deaminase/isomerase: SDE12394_03665.
  D-Tagatose 6-phosphate <=> D-Tagatose 1,6-bisphosphate. D-Tagatose 6-phosphate + ATP <=> D-Tagatose 1,6-bisphosphate + ADP (R03236, EC 2.7.1.11, 2.7.1.144). Catalysed by 6-phosphofructokinase 1: SDE12394_06085; tagatose 6-phosphate kinase: SDE12394_08780.
  D-Tagatose 1,6-bisphosphate <=> D-Glyceraldehyde 3-phosphate. D-Tagatose 1,6-bisphosphate <=> Glycerone phosphate + D-Glyceraldehyde 3-phosphate (R01069, EC 4.1.2.40). Catalysed by tagatose 1,6-diphosphate aldolase: SDE12394_03670, SDE12394_08775.
  D-Tagatose 6-phosphate <=> D-Tagatose 1,6-bisphosphate. CTP + D-Tagatose 6-phosphate <=> CDP + D-Tagatose 1,6-bisphosphate (R03237, EC 2.7.1.11). Catalysed by 6-phosphofructokinase 1: SDE12394_06085.
  D-Tagatose 6-phosphate <=> D-Tagatose 1,6-bisphosphate. UTP + D-Tagatose 6-phosphate <=> UDP + D-Tagatose 1,6-bisphosphate (R03238, EC 2.7.1.11). Catalysed by 6-phosphofructokinase 1: SDE12394_06085.
  D-Tagatose 6-phosphate <=> D-Tagatose 1,6-bisphosphate. ITP + D-Tagatose 6-phosphate <=> IDP + D-Tagatose 1,6-bisphosphate (R03239, EC 2.7.1.11). Catalysed by 6-phosphofructokinase 1: SDE12394_06085.
  myo-Inositol 4-phosphate <=> myo-Inositol. myo-Inositol 4-phosphate + H2O <=> myo-Inositol + Orthophosphate (R01186, EC 3.1.3.25). Catalysed by myo-inositol-1(or 4)-monophosphatase: SDE12394_05940.
  Glycerone <=> Glycerone phosphate. Phosphoenolpyruvate + Glycerone <=> Pyruvate + Glycerone phosphate (R01012, EC 2.7.1.121). Catalysed by phosphoenolpyruvate---glycerone phosphotransferase subunit DhaK: SDE12394_02800; phosphoenolpyruvate---glycerone phosphotransferase subunit DhaL: SDE12394_02805; phosphoenolpyruvate---glycerone phosphotransferase subunit DhaM: SDE12394_02810.
  Glycerone <=> Glycerol. Glycerol + NAD+ <=> Glycerone + NADH + H+ (R01034, EC 1.1.1.6). Catalysed by glycerol dehydrogenase: gldA (SDE12394_00720).
  3,4-Dihydroxymandelaldehyde <=> 3,4-Dihydroxyphenylethyleneglycol. 3,4-Dihydroxyphenylethyleneglycol + NAD+ <=> 3,4-Dihydroxymandelaldehyde + NADH + H+ (R04880, EC 1.1.1.1). Catalysed by acetaldehyde dehydrogenase / alcohol dehydrogenase: SDE12394_00225, SDE12394_10010; alcohol dehydrogenase, propanol-preferring: SDE12394_00230.
  3'-Phosphoadenylyl sulfate <=> Adenylyl sulfate. 3'-Phosphoadenylyl sulfate + H2O <=> Adenylyl sulfate + Orthophosphate (R00508, EC 3.1.3.7). Catalysed by bifunctional oligoribonuclease and PAP phosphatase NrnA: SDE12394_03715.
  Galactitol <=> Galactitol 1-phosphate. Galactitol + Protein N(pi)-phospho-L-histidine <=> Galactitol 1-phosphate + Protein histidine (R05570, EC 2.7.1.200). Catalysed by galactitol PTS system EIIB component: SDE12394_01440; galactitol PTS system EIIC component: SDE12394_01435.
  Lactose <=> alpha-D-Glucose + D-Galactose. Lactose + H2O <=> alpha-D-Glucose + D-Galactose (R01678, EC 3.2.1.23). Catalysed by beta-galactosidase: SDE12394_08230.
  D-Galactose 6-phosphate <=> D-Tagatose 6-phosphate (R03240, EC 5.3.1.26). Catalysed by galactose-6-phosphate isomerase: SDE12394_08785, SDE12394_08790.
  Raffinose <=> Melibiose. Raffinose + H2O <=> Melibiose + D-Fructose (R02410, EC 3.2.1.26). Catalysed by beta-fructofuranosidase: SDE12394_09280.
  Stachyose <=> D-Gal alpha 1->6D-Gal alpha 1->6D-Glucose. Stachyose + H2O <=> D-Gal alpha 1->6D-Gal alpha 1->6D-Glucose + D-Fructose (R03635, EC 3.2.1.26). Catalysed by beta-fructofuranosidase: SDE12394_09280.
  sn-Glycerol 3-phosphate <=> Glycerone phosphate. sn-Glycerol 3-phosphate + NAD+ <=> Glycerone phosphate + NADH + H+ (R00842, EC 1.1.1.94). Catalysed by glycerol-3-phosphate dehydrogenase (NAD(P)+): gpsA (SDE12394_09850).
  sn-Glycerol 3-phosphate <=> Glycerone phosphate. sn-Glycerol 3-phosphate + NADP+ <=> Glycerone phosphate + NADPH + H+ (R00844, EC 1.1.1.94). Catalysed by glycerol-3-phosphate dehydrogenase (NAD(P)+): gpsA.
  sn-Glycerol 3-phosphate <=> Glycerone phosphate. sn-Glycerol 3-phosphate + Oxygen <=> Glycerone phosphate + Hydrogen peroxide (R00846, EC 1.1.3.21). Catalysed by alpha-glycerophosphate oxidase: SDE12394_08700.
  sn-Glycerol 3-phosphate <=> Glycerol. ATP + Glycerol <=> ADP + sn-Glycerol 3-phosphate (R00847, EC 2.7.1.30). Catalysed by glycerol kinase: glpK (SDE12394_08705).
  sn-Glycerol 3-phosphate <=> 1-Acyl-sn-glycerol 3-phosphate. Acyl phosphate + sn-Glycerol 3-phosphate <=> 1-Acyl-sn-glycerol 3-phosphate + Orthophosphate (R12241, EC 2.3.1.275). Catalysed by acyl phosphate:glycerol-3-phosphate acyltransferase: SDE12394_06160.
  1,2-Diacyl-sn-glycerol <=> Phosphatidate. ATP + 1,2-Diacyl-sn-glycerol <=> ADP + Phosphatidate (R02240, EC 2.7.1.107). Catalysed by diacylglycerol kinase (ATP): SDE12394_03850.
  1,2-Diacyl-sn-glycerol <=> 1,2-Diacyl-3-alpha-D-glucosyl-sn-glycerol. UDP-glucose + 1,2-Diacyl-sn-glycerol <=> UDP + 1,2-Diacyl-3-alpha-D-glucosyl-sn-glycerol (R10850, EC 2.4.1.337). Catalysed by 1,2-diacylglycerol 3-alpha-glucosyltransferase: SDE12394_02765.
  1,2-Diacyl-3-alpha-D-glucosyl-sn-glycerol <=> alpha-Kojibiosyldiacylglycerol. UDP-glucose + 1,2-Diacyl-3-alpha-D-glucosyl-sn-glycerol <=> UDP + alpha-Kojibiosyldiacylglycerol (R05164, EC 2.4.1.208). Catalysed by 1,2-diacylglycerol-3-alpha-glucose alpha-1,2-glucosyltransferase: SDE12394_02760.
  N-Acetyl-D-glucosamine 6-phosphate <=> D-Glucosamine 6-phosphate. N-Acetyl-D-glucosamine 6-phosphate + H2O <=> D-Glucosamine 6-phosphate + Acetate (R02059, EC 3.5.1.25). Catalysed by N-acetylglucosamine-6-phosphate deacetylase: SDE12394_08740.
  N-Acetyl-D-glucosamine 6-phosphate <=> N-Acetyl-D-mannosamine 6-phosphate (R02087, EC 5.1.3.9). Catalysed by N-acylglucosamine-6-phosphate 2-epimerase: SDE12394_09740.
  CDP-diacylglycerol <=> Phosphatidylglycerophosphate. CDP-diacylglycerol + sn-Glycerol 3-phosphate <=> CMP + Phosphatidylglycerophosphate (R01801, EC 2.7.8.5). Catalysed by CDP-diacylglycerol---glycerol-3-phosphate 3-phosphatidyltransferase: SDE12394_10945.
  Cardiolipin <=> Phosphatidylglycerol. 2 Phosphatidylglycerol <=> Cardiolipin + Glycerol (R07390, EC 2.7.8.-). Catalysed by cardiolipin synthase A/B: SDE12394_05745.
  D-Glucose 6-phosphate <=> D-Glucose. ATP + D-Glucose <=> ADP + D-Glucose 6-phosphate (R00299, EC 2.7.1.2). Catalysed by glucokinase: SDE12394_07910.
  Lactosylceramide <=> Glucosylceramide. Lactosylceramide + H2O <=> Glucosylceramide + D-Galactose (R03355, EC 3.2.1.23). Catalysed by beta-galactosidase: SDE12394_08230.
  Cys-Gly <=> Glycine + L-Cysteine. Cys-Gly + H2O <=> L-Cysteine + Glycine (R00899, EC 3.4.11.2). Catalysed by aminopeptidase N: SDE12394_05900.
  Glutathione <=> R-S-Glutathione. RX + Glutathione <=> Halide + R-S-Glutathione (R03522, EC 2.5.1.18). Catalysed by glutathione S-transferase: SDE12394_06760.
  R-S-Cysteinylglycine <=> S-Substituted L-cysteine. R-S-Cysteinylglycine + H2O <=> S-Substituted L-cysteine + Glycine (R04951, EC 3.4.11.2). Catalysed by aminopeptidase N: SDE12394_05900.
  Glutathione disulfide <=> Glutathione. 2 Glutathione + NADP+ <=> Glutathione disulfide + NADPH + H+ (R00115, EC 1.8.1.7). Catalysed by glutathione reductase (NADPH): SDE12394_04195.
  Glutathione disulfide <=> Glutathione. Hydrogen peroxide + 2 Glutathione <=> Glutathione disulfide + 2 H2O (R00274, EC 1.11.1.9). Catalysed by glutathione peroxidase: SDE12394_03315.
  4-Hydroxy-2-oxoglutarate <=> Glyoxylate. 4-Hydroxy-2-oxoglutarate <=> Pyruvate + Glyoxylate (R00470, EC 4.1.3.42). Catalysed by 2-dehydro-3-deoxyphosphogluconate aldolase / (4S)-4-hydroxy-2-oxoglutarate aldolase: SDE12394_03505, SDE12394_07315.
  L-Asparagine <=> L-Aspartate. ATP + L-Aspartate + Ammonia <=> AMP + Diphosphate + L-Asparagine (R00483, EC 6.3.1.1). Catalysed by aspartate--ammonia ligase: SDE12394_08005.
  L-Asparagine <=> L-Aspartate. L-Asparagine + H2O <=> L-Aspartate + Ammonia (R00485, EC 3.5.1.1). Catalysed by L-asparaginase: SDE12394_09155.
  ITP <=> IMP. ITP + H2O <=> IMP + Diphosphate (R00720, EC 3.6.1.66). Catalysed by XTP/dITP diphosphohydrolase: SDE12394_01980.
  ITP <=> IDP. ATP + IDP <=> ADP + ITP (R00722, EC 2.7.4.6). Catalysed by nucleoside-diphosphate kinase: ndk.
  Ethanol <=> Acetaldehyde. Ethanol + NAD+ <=> Acetaldehyde + NADH + H+ (R00754, EC 1.1.1.1). Catalysed by acetaldehyde dehydrogenase / alcohol dehydrogenase: SDE12394_00225, SDE12394_10010; alcohol dehydrogenase, propanol-preferring: SDE12394_00230.
  D-Ribose <=> D-Ribose 5-phosphate. ATP + D-Ribose <=> ADP + D-Ribose 5-phosphate (R01051, EC 2.7.1.15). Catalysed by ribokinase: SDE12394_07980.
  ADP-ribose <=> D-Ribose 5-phosphate. ADP-ribose + H2O <=> AMP + D-Ribose 5-phosphate (R01054, EC 3.6.1.13, 3.6.1.-). Catalysed by ADP-ribose diphosphatase: SDE12394_02355.
  Butanal <=> Butanoyl-CoA. Butanal + CoA + NAD+ <=> Butanoyl-CoA + NADH + H+ (R01172, EC 1.2.1.10). Catalysed by acetaldehyde dehydrogenase (acetylating): SDE12394_09955; acetaldehyde dehydrogenase / alcohol dehydrogenase: SDE12394_00225, SDE12394_10010.
  L-Asparagine <=> 2-Oxosuccinamate. L-Asparagine + 2-Oxo acid <=> 2-Oxosuccinamate + L-Amino acid (R01346, EC 2.6.1.14). Catalysed by asparagine---oxo-acid transaminase: SDE12394_03615.
  Deoxycytidine <=> dCMP. dCMP + H2O <=> Deoxycytidine + Orthophosphate (R01664, EC 3.1.3.5, 3.1.3.-). Catalysed by 5'-nucleotidase: SDE12394_04430; pyrimidine 5'-nucleotidase: SDE12394_06315.
  Butanoic acid <=> Butanoyl-CoA. Butanoyl-CoA + Acetate <=> Butanoic acid + Acetyl-CoA (R01179, EC 2.8.3.8). Catalysed by acetate CoA/acetoacetate CoA-transferase alpha subunit: SDE12394_08510; acetate CoA/acetoacetate CoA-transferase beta subunit: SDE12394_08515.
  (R)-S-Lactoylglutathione <=> (R)-Lactate. (R)-S-Lactoylglutathione + H2O <=> Glutathione + (R)-Lactate (R01736, EC 3.1.2.6). Catalysed by hydroxyacylglutathione hydrolase: SDE12394_03605.
  (S)-Lactaldehyde <=> Methylglyoxal. (S)-Lactaldehyde + NAD+ <=> Methylglyoxal + NADH + H+ (R10715, EC 1.1.1.6). Catalysed by glycerol dehydrogenase: gldA.
  Nicotinamide-beta-riboside <=> Nicotinamide. Nicotinamide-beta-riboside + Orthophosphate <=> Nicotinamide + alpha-D-Ribose 1-phosphate (R02294, EC 2.4.2.1). Catalysed by purine-nucleoside phosphorylase: SDE12394_06240; purine-nucleoside phosphorylase: deoD.
  Nicotinamide-beta-riboside <=> Nicotinamide D-ribonucleotide. Nicotinamide D-ribonucleotide + H2O <=> Nicotinamide-beta-riboside + Orthophosphate (R02323, EC 3.1.3.5). Catalysed by 5'-nucleotidase: SDE12394_04430.
  Nicotinamide D-ribonucleotide <=> NAD+. ATP + Nicotinamide D-ribonucleotide <=> Diphosphate + NAD+ (R00137, EC 2.7.7.18). Catalysed by nicotinate-nucleotide adenylyltransferase: nadD.
  Deoxycytidine <=> Deoxyuridine. Deoxycytidine + H2O <=> Deoxyuridine + Ammonia (R02485, EC 3.5.4.5). Catalysed by cytidine deaminase: SDE12394_05860.
  Deoxyuridine <=> dUMP. ATP + Deoxyuridine <=> ADP + dUMP (R02099, EC 2.7.1.21). Catalysed by thymidine kinase: SDE12394_05070.
  Deoxyuridine <=> dUMP. dUMP + H2O <=> Deoxyuridine + Orthophosphate (R02102, EC 3.1.3.5, 3.1.3.-). Catalysed by 5'-nucleotidase: SDE12394_04430; pyrimidine 5'-nucleotidase: SDE12394_06315.
  Deoxyuridine <=> Uracil. Deoxyuridine + Orthophosphate <=> Uracil + 2-Deoxy-D-ribose 1-phosphate (R02484, EC 2.4.2.2, 2.4.2.1). Catalysed by pyrimidine-nucleoside phosphorylase: SDE12394_05870; purine-nucleoside phosphorylase: SDE12394_06240; purine-nucleoside phosphorylase: deoD.
  (R)-S-Lactoylglutathione <=> Methylglyoxal. (R)-S-Lactoylglutathione <=> Glutathione + Methylglyoxal (R02530, EC 4.4.1.5). Catalysed by lactoylglutathione lyase: SDE12394_02225, SDE12394_02735.
  2-Deoxy-D-ribose 1-phosphate <=> 2-Deoxy-D-ribose 5-phosphate (R02749, EC 5.4.2.7). Catalysed by phosphopentomutase: SDE12394_06250.
  2-Deoxy-D-ribose 5-phosphate <=> D-Glyceraldehyde 3-phosphate. 2-Deoxy-D-ribose 5-phosphate <=> D-Glyceraldehyde 3-phosphate + Acetaldehyde (R01066, EC 4.1.2.4). Catalysed by deoxyribose-phosphate aldolase: SDE12394_05865.
  2-Deoxy-D-ribose 5-phosphate <=> Deoxyribose. 2-Deoxy-D-ribose 5-phosphate + ADP <=> Deoxyribose + ATP (R02750, EC 2.7.1.15). Catalysed by ribokinase: SDE12394_07980.
  3-Oxoacyl-[acyl-carrier protein] <=> (3R)-3-Hydroxyacyl-[acyl-carrier protein]. (3R)-3-Hydroxyacyl-[acyl-carrier protein] + NADP+ <=> 3-Oxoacyl-[acyl-carrier protein] + NADPH + H+ (R02767, EC 1.1.1.100). Catalysed by 3-oxoacyl-[acyl-carrier protein] reductase: fabG.
  (3R)-3-Hydroxyacyl-[acyl-carrier protein] <=> trans-2,3-Dehydroacyl-[acyl-carrier protein]. (3R)-3-Hydroxyacyl-[acyl-carrier protein] <=> trans-2,3-Dehydroacyl-[acyl-carrier protein] + H2O (R10208, EC 4.2.1.59). Catalysed by 3-hydroxyacyl-[acyl-carrier-protein] dehydratase: fabZ.
  UDP-N-acetylmuramoyl-L-alanine <=> UDP-N-acetylmuramoyl-L-alanyl-D-glutamate. ATP + UDP-N-acetylmuramoyl-L-alanine + D-Glutamate <=> ADP + Orthophosphate + UDP-N-acetylmuramoyl-L-alanyl-D-glutamate (R02783, EC 6.3.2.9). Catalysed by UDP-N-acetylmuramoylalanine--D-glutamate ligase: murD (SDE12394_07870).
  UDP-N-acetylmuramoyl-L-alanyl-D-glutamate <=> UDP-N-acetylmuramoyl-L-alanyl-gamma-D-glutamyl-L-lysine. ATP + UDP-N-acetylmuramoyl-L-alanyl-D-glutamate + L-Lysine <=> ADP + Orthophosphate + UDP-N-acetylmuramoyl-L-alanyl-gamma-D-glutamyl-L-lysine (R02786, EC 6.3.2.7). Catalysed by UDP-N-acetylmuramoyl-L-alanyl-D-glutamate-L-lysine ligase: SDE12394_02090.
  UDP-N-acetylmuramoyl-L-alanyl-gamma-D-glutamyl-L-lysine <=> UDPMurNAc(oyl-L-Ala-D-gamma-Glu-L-Lys-D-Ala-D-Ala). ATP + UDP-N-acetylmuramoyl-L-alanyl-gamma-D-glutamyl-L-lysine + D-Alanyl-D-alanine <=> ADP + Orthophosphate + UDPMurNAc(oyl-L-Ala-D-gamma-Glu-L-Lys-D-Ala-D-Ala) (R04573, EC 6.3.2.10). Catalysed by UDP-N-acetylmuramoyl-tripeptide--D-alanyl-D-alanine ligase: SDE12394_07615.
  UDPMurNAc(oyl-L-Ala-D-gamma-Glu-L-Lys-D-Ala-D-Ala) <=> MurAc(oyl-L-Ala-D-gamma-Glu-L-Lys-D-Ala-D-Ala)-diphospho-undecaprenol. UDPMurNAc(oyl-L-Ala-D-gamma-Glu-L-Lys-D-Ala-D-Ala) + di-trans,poly-cis-Undecaprenyl phosphate <=> UMP + MurAc(oyl-L-Ala-D-gamma-Glu-L-Lys-D-Ala-D-Ala)-diphospho-undecaprenol (R05629, EC 2.7.8.13). Catalysed by phospho-N-acetylmuramoyl-pentapeptide-transferase: mraY.
  MurAc(oyl-L-Ala-D-gamma-Glu-L-Lys-D-Ala-D-Ala)-diphospho-undecaprenol <=> Undecaprenyl-diphospho-N-acetylmuramoyl-(N-acetylglucosamine)-L-alanyl-gamma-D-glutamyl-L-lysyl-D-alanyl-D-alanine. MurAc(oyl-L-Ala-D-gamma-Glu-L-Lys-D-Ala-D-Ala)-diphospho-undecaprenol + UDP-N-acetyl-alpha-D-glucosamine <=> Undecaprenyl-diphospho-N-acetylmuramoyl-(N-acetylglucosamine)-L-alanyl-gamma-D-glutamyl-L-lysyl-D-alanyl-D-alanine + UDP (R05662, EC 2.4.1.227). Catalysed by UDP-N-acetylglucosamine--N-acetylmuramyl-(pentapeptide) pyrophosphoryl-undecaprenol N-acetylglucosamine transferase: murG.
  Undecaprenyl-diphospho-N-acetylmuramoyl-(N-acetylglucosamine)-L-alanyl-gamma-D-glutamyl-L-lysyl-D-alanyl-D-alanine <=> Undecaprenyl-diphospho-N-acetylmuramoyl-(N-acetylglucosamine)-L-alanyl-D-isoglutaminyl-L-lysyl-D-alanyl-D-alanine. ATP + Undecaprenyl-diphospho-N-acetylmuramoyl-(N-acetylglucosamine)-L-alanyl-gamma-D-glutamyl-L-lysyl-D-alanyl-D-alanine + Ammonia <=> ADP + Orthophosphate + Undecaprenyl-diphospho-N-acetylmuramoyl-(N-acetylglucosamine)-L-alanyl-D-isoglutaminyl-L-lysyl-D-alanyl-D-alanine (R05030, EC 6.3.5.13). Catalysed by lipid II isoglutaminyl synthase (glutamine-hydrolysing): SDE12394_06490.
  Undecaprenyl-diphospho-N-acetylmuramoyl-(N-acetylglucosamine)-L-alanyl-gamma-D-glutamyl-L-lysyl-D-alanyl-D-alanine <=> Undecaprenyl-diphospho-N-acetylmuramoyl-(N-acetylglucosamine)-L-alanyl-gamma-D-glutamyl-L-lysyl-(L-alanyl)-D-alanyl-D-alanine. L-Alanyl-tRNA + Undecaprenyl-diphospho-N-acetylmuramoyl-(N-acetylglucosamine)-L-alanyl-gamma-D-glutamyl-L-lysyl-D-alanyl-D-alanine <=> tRNA(Ala) + Undecaprenyl-diphospho-N-acetylmuramoyl-(N-acetylglucosamine)-L-alanyl-gamma-D-glutamyl-L-lysyl-(L-alanyl)-D-alanyl-D-alanine (R08779, EC 2.3.2.10). Catalysed by serine/alanine adding enzyme: SDE12394_03425, SDE12394_05320.
  Undecaprenyl-diphospho-N-acetylmuramoyl-(N-acetylglucosamine)-L-alanyl-gamma-D-glutamyl-L-lysyl-(L-alanyl)-D-alanyl-D-alanine <=> Undecaprenyl-diphospho-N-acetylmuramoyl-(N-acetylglucosamine)-L-alanyl-gamma-D-glutamyl-L-lysyl-(L-alanyl-L-alanyl)-D-alanyl-D-alanine. L-Alanyl-tRNA + Undecaprenyl-diphospho-N-acetylmuramoyl-(N-acetylglucosamine)-L-alanyl-gamma-D-glutamyl-L-lysyl-(L-alanyl)-D-alanyl-D-alanine <=> tRNA(Ala) + Undecaprenyl-diphospho-N-acetylmuramoyl-(N-acetylglucosamine)-L-alanyl-gamma-D-glutamyl-L-lysyl-(L-alanyl-L-alanyl)-D-alanyl-D-alanine (R08780, EC 2.3.2.-). Catalysed by alanine adding enzyme: SDE12394_03420.
  XTP <=> Xanthosine 5'-phosphate. XTP + H2O <=> Xanthosine 5'-phosphate + Diphosphate (R02720, EC 3.6.1.66). Catalysed by XTP/dITP diphosphohydrolase: SDE12394_01980.
  Pantetheine <=> Pantetheine 4'-phosphate. ATP + Pantetheine <=> ADP + Pantetheine 4'-phosphate (R02971, EC 2.7.1.33). Catalysed by type I pantothenate kinase: SDE12394_05880.
  3-Mercaptolactate <=> Mercaptopyruvate. 3-Mercaptolactate + NAD+ <=> Mercaptopyruvate + NADH + H+ (R03104, EC 1.1.1.27). Catalysed by L-lactate dehydrogenase: ldh.
  UDP-N-acetylmuramoyl-L-alanine <=> UDP-N-acetylmuramate. ATP + UDP-N-acetylmuramate + L-Alanine <=> ADP + Orthophosphate + UDP-N-acetylmuramoyl-L-alanine (R03193, EC 6.3.2.8). Catalysed by UDP-N-acetylmuramate--alanine ligase: murC (SDE12394_01925).
  2',3'-Cyclic AMP <=> 3'-AMP. 2',3'-Cyclic AMP + H2O <=> 3'-AMP (R03537, EC 3.1.4.16). Catalysed by 2',3'-cyclic-nucleotide 2'-phosphodiesterase / 3'-nucleotidase: SDE12394_01000.
  3'-AMP <=> Adenosine. 3'-AMP + H2O <=> Adenosine + Orthophosphate (R01562, EC 3.1.3.6). Catalysed by 2',3'-cyclic-nucleotide 2'-phosphodiesterase / 3'-nucleotidase: SDE12394_01000.
  2',3'-Cyclic UMP <=> 3'-UMP. 2',3'-Cyclic UMP + H2O <=> 3'-UMP (R03538, EC 3.1.4.16). Catalysed by 2',3'-cyclic-nucleotide 2'-phosphodiesterase / 3'-nucleotidase: SDE12394_01000.
  3'-UMP <=> Uridine. 3'-UMP + H2O <=> Uridine + Orthophosphate (R01877, EC 3.1.3.6). Catalysed by 2',3'-cyclic-nucleotide 2'-phosphodiesterase / 3'-nucleotidase: SDE12394_01000.
  Carbamate <=> Carbamoyl phosphate. ATP + Carbamate <=> ADP + Carbamoyl phosphate (R01395, EC 2.7.2.2, 6.3.5.5). Catalysed by carbamate kinase: SDE12394_08015; carbamoyl-phosphate synthase large subunit: carB; carbamoyl-phosphate synthase small subunit: SDE12394_04280.
  L-Selenocysteine <=> L-Alanine + Hydrogen selenide. L-Selenocysteine + Reduced acceptor <=> Hydrogen selenide + L-Alanine + Acceptor (R03599, EC 4.4.1.16). Catalysed by cysteine desulfurase / selenocysteine lyase: SDE12394_01640.
  Phylloquinone <=> Phylloquinol. Phylloquinone + NADH + H+ <=> Phylloquinol + NAD+ (R03816, EC 1.6.5.2). Catalysed by NAD(P)H dehydrogenase (quinone): SDE12394_07955.
  Glutaminyl-tRNA <=> L-Glutamyl-tRNA(Gln). Glutaminyl-tRNA + L-Glutamate + Orthophosphate + ADP <=> L-Glutamyl-tRNA(Gln) + L-Glutamine + ATP + H2O (R03905, EC 6.3.5.7). Catalysed by aspartyl-tRNA(Asn)/glutamyl-tRNA(Gln) amidotransferase subunit A: gatA (SDE12394_09085); aspartyl-tRNA(Asn)/glutamyl-tRNA(Gln) amidotransferase subunit B: gatB (SDE12394_09080); aspartyl-tRNA(Asn)/glutamyl-tRNA(Gln) amidotransferase subunit C: gatC (SDE12394_09090).
  L-Glutamyl-tRNA(Gln) <=> L-Glutamate. ATP + L-Glutamate + tRNA(Gln) <=> AMP + Diphosphate + L-Glutamyl-tRNA(Gln) (R03651, EC 6.1.1.24). Catalysed by nondiscriminating glutamyl-tRNA synthetase: gltX.
  2',3'-Cyclic CMP <=> 3'-CMP. 2',3'-Cyclic CMP + H2O <=> 3'-CMP (R03929, EC 3.1.4.16). Catalysed by 2',3'-cyclic-nucleotide 2'-phosphodiesterase / 3'-nucleotidase: SDE12394_01000.
  3'-CMP <=> Cytidine. 3'-CMP + H2O <=> Cytidine + Orthophosphate (R02370, EC 3.1.3.6). Catalysed by 2',3'-cyclic-nucleotide 2'-phosphodiesterase / 3'-nucleotidase: SDE12394_01000.
  L-Selenomethionine <=> Selenomethionyl-tRNA(Met). ATP + L-Selenomethionine + tRNA(Met) <=> AMP + Diphosphate + Selenomethionyl-tRNA(Met) (R04773, EC 6.1.1.10). Catalysed by methionyl-tRNA synthetase: SDE12394_02285.
  D-Urobilinogen <=> Bilirubin beta-diglucuronide. Bilirubin beta-diglucuronide + 2 H2O + 3 Reduced acceptor <=> D-Urobilinogen + 2 D-Glucuronate + 3 Acceptor (R04979, EC 3.2.1.31). Catalysed by beta-glucuronidase: SDE12394_07325.
  2',3'-Cyclic GMP <=> Guanosine 3'-phosphate. 2',3'-Cyclic GMP + H2O <=> Guanosine 3'-phosphate (R05135, EC 3.1.4.16). Catalysed by 2',3'-cyclic-nucleotide 2'-phosphodiesterase / 3'-nucleotidase: SDE12394_01000.
  Guanosine 3'-phosphate <=> Guanosine. Guanosine 3'-phosphate + H2O <=> Guanosine + Orthophosphate (R02148, EC 3.1.3.6). Catalysed by 2',3'-cyclic-nucleotide 2'-phosphodiesterase / 3'-nucleotidase: SDE12394_01000.
  trans-3-Chloroallyl aldehyde <=> trans-3-Chloro-2-propene-1-ol. trans-3-Chloro-2-propene-1-ol + NAD+ <=> trans-3-Chloroallyl aldehyde + NADH + H+ (R05233, EC 1.1.1.1). Catalysed by acetaldehyde dehydrogenase / alcohol dehydrogenase: SDE12394_00225, SDE12394_10010; alcohol dehydrogenase, propanol-preferring: SDE12394_00230.
  cis-3-Chloroallyl aldehyde <=> cis-3-Chloro-2-propene-1-ol. cis-3-Chloro-2-propene-1-ol + NAD+ <=> cis-3-Chloroallyl aldehyde + NADH + H+ (R05234, EC 1.1.1.1). Catalysed by acetaldehyde dehydrogenase / alcohol dehydrogenase: SDE12394_00225, SDE12394_10010; alcohol dehydrogenase, propanol-preferring: SDE12394_00230.
  4-Chlorocatechol <=> 5-Chloro-2-hydroxymuconic semialdehyde. 4-Chlorocatechol + Oxygen <=> 5-Chloro-2-hydroxymuconic semialdehyde (R05406, EC 1.13.11.2). Catalysed by catechol 2,3-dioxygenase: SDE12394_10455.
  (R)-Lipoate <=> Lipoyl-AMP. ATP + (R)-Lipoate <=> Diphosphate + Lipoyl-AMP (R07770, EC 6.3.1.20). Catalysed by lipoate---protein ligase: SDE12394_05790, SDE12394_06505.
  N-Acetyl-D-galactosamine <=> N-Acetyl-D-galactosamine 6-phosphate. N-Acetyl-D-galactosamine + Protein N(pi)-phospho-L-histidine <=> N-Acetyl-D-galactosamine 6-phosphate + Protein histidine (R08366, EC 2.7.1.-). Catalysed by N-acetylgalactosamine PTS system EIIA component: SDE12394_03485; N-acetylgalactosamine PTS system EIIB component: SDE12394_03475; N-acetylgalactosamine PTS system EIIC component: SDE12394_03470; N-acetylgalactosamine PTS system EIID component: SDE12394_03465.
  D-Galactosamine <=> D-Galactosamine 6-phosphate. D-Galactosamine + Protein N(pi)-phospho-L-histidine <=> D-Galactosamine 6-phosphate + Protein histidine (R08367, EC 2.7.1.-). Catalysed by N-acetylgalactosamine PTS system EIIA component: SDE12394_03485.
  scyllo-Inositol <=> 2,4,6/3,5-Pentahydroxycyclohexanone. scyllo-Inositol + NADP+ <=> 2,4,6/3,5-Pentahydroxycyclohexanone + NADPH + H+ (R09954, EC 1.1.1.-). Catalysed by scyllo-inositol 2-dehydrogenase (NADP+): SDE12394_02340.
  Maltose 6'-phosphate <=> Maltose. Maltose 6'-phosphate + H2O <=> Maltose + Orthophosphate (R10486, EC 3.1.3.90). Catalysed by maltose 6'-phosphate phosphatase: SDE12394_00955.
  Propane-1,2-diol <=> Hydroxyacetone. Propane-1,2-diol + NAD+ <=> Hydroxyacetone + NADH + H+ (R10717, EC 1.1.1.6). Catalysed by glycerol dehydrogenase: gldA.
  L-Allothreonine <=> L-2-Amino-3-oxobutanoic acid. L-Allothreonine + NADP+ <=> L-2-Amino-3-oxobutanoic acid + NADPH + H+ (R10851, EC 1.1.1.381). Catalysed by 3-hydroxy acid dehydrogenase / malonic semialdehyde reductase: SDE12394_05025.
  (S)-2-Aminobutanoate <=> 2-Oxobutanoate. (S)-2-Aminobutanoate + 2-Oxoglutarate <=> 2-Oxobutanoate + L-Glutamate (R10991, EC 2.6.1.42). Catalysed by branched-chain amino acid aminotransferase: SDE12394_06140.
  (R)-Lipoate <=> Enzyme N6-(lipoyl)lysine. ATP + (R)-Lipoate + [Lipoyl-carrier protein]-L-lysine <=> Protein N6-(lipoyl)lysine + AMP + Diphosphate (R11143, EC 6.3.1.20). Catalysed by lipoate---protein ligase: SDE12394_05790, SDE12394_06505.
  Acyl-[acyl-carrier protein] <=> Acyl phosphate. Acyl-[acyl-carrier protein] + Orthophosphate <=> Acyl phosphate + Acyl-carrier protein (R12240, EC 2.3.1.274). Catalysed by phosphate acyltransferase: SDE12394_00110.
  (R)-Lipoate <=> Lipoylprotein. ATP + (R)-Lipoate + Glycine cleavage system H <=> Lipoylprotein + AMP + Diphosphate (R12433, EC 6.3.1.20). Catalysed by lipoate---protein ligase: SDE12394_05790, SDE12394_06505.
  Dihydrolipoate <=> Dihydrolipoyl-AMP. ATP + Dihydrolipoate <=> Dihydrolipoyl-AMP + Diphosphate (R12434). Catalysed by lipoate---protein ligase: SDE12394_05790, SDE12394_06505.
  Acyl-[acyl-carrier protein] + Malonyl-[acyl-carrier protein] <=> 3-Oxoacyl-[acyl-carrier protein] + CO2 + Acyl-carrier protein (R02768, EC 2.3.1.179). Catalysed by 3-oxoacyl-[acyl-carrier-protein] synthase II: SDE12394_08980.

Other genes on the map:
  SDE12394_07630: penicillin-binding protein 2b [K00687]
  SDE12394_03890: F0F1 ATP synthase subunit A [K02108]
  SDE12394_03895: F0F1 ATP synthase subunit B [K02109]
  SDE12394_03885: F0F1 ATP synthase subunit C [K02110]
  SDE12394_03905: F0F1 ATP synthase subunit alpha [K02111; EC 7.1.2.2, 7.2.2.1]
  SDE12394_03915: F0F1 ATP synthase subunit beta [K02112; EC 7.1.2.2, 7.2.2.1]
  SDE12394_03900: F0F1 ATP synthase subunit delta [K02113]
  atpC (SDE12394_03920): F0F1 ATP synthase subunit epsilon [K02114]
  SDE12394_03910: F0F1 ATP synthase subunit gamma [K02115]
  SDE12394_07515: glucosamine-6-phosphate isomerase [K02564; EC 3.5.99.6]
  SDE12394_00485: multimodular transpeptidase-transglycosylase [K03693]
  SDE12394_00430: pyridine nucleotide-disulfide oxidoreductase family protein [K03885; EC 1.6.5.9]
  SDE12394_05440: NADH dehydrogenase, FAD-containing subunit [K03885; EC 1.6.5.9]
  SDE12394_08565: multimodular transpeptidase-transglycosylase PBP 1A [K05366; EC 2.4.99.28, 3.4.16.4]
  SDE12394_01670: D-alanyl-D-alanine serine-type carboxypeptidase [K07258; EC 3.4.16.4]
  SDE12394_04845: putative D,D-carboxypeptidase, penicillin-binding protein [K07258; EC 3.4.16.4]
  SDE12394_09060: putative D,D-carboxypeptidase [K07260; EC 3.4.17.14]
  SDE12394_10290: putative penicillin-binding protein 2a [K12555; EC 2.4.99.28, 3.4.16.4]

Modules complete in this genome:
  Cysteine biosynthesis, serine => cysteine (M00021)
  C10-C20 isoprenoid biosynthesis, bacteria (M00364)
  De novo purine biosynthesis, PRPP + glutamine => IMP (M00048)
  Adenine ribonucleotide biosynthesis, IMP => ADP,ATP (M00049)
  Guanine ribonucleotide biosynthesis, IMP => GDP,GTP (M00050)
  Pyrimidine ribonucleotide biosynthesis, UMP => UDP/UTP,CDP/CTP (M00052)
  Deoxyribonucleotide biosynthesis, ADP/GDP/CDP/UDP => dATP/dGTP/dCTP/dUTP (M00053)
  beta-Oxidation, acyl-CoA synthesis (M00086)
  C1-unit interconversion, prokaryotes (M00140)
  Histidine degradation, histidine => N-formiminoglutamate => glutamate (M00045)
  Glycolysis, core module involving three-carbon compounds (M00002)
  PRPP biosynthesis, ribose-5P => PRPP (M00005)
  Pentose phosphate pathway, non-oxidative phase, fructose-6P => ribose-5P (M00007)
  Proline biosynthesis, glutamate => proline (M00015)
  Threonine biosynthesis, aspartate => homoserine => threonine (M00018)
  Coenzyme A biosynthesis, pantothenate => CoA (M00120)
  UDP-Glc biosynthesis, Glc => UDP-Glc (M00549)
  Ascorbate degradation, ascorbate => D-xylulose-5P (M00550)
  F-type ATPase, prokaryotes and chloroplasts (M00157)
  Phosphate acetyltransferase-acetate kinase pathway, acetyl-CoA => acetate (M00579)
  Fatty acid biosynthesis, initiation (M00082)
  Fatty acid biosynthesis, elongation (M00083)
  Pyruvate oxidation, pyruvate => acetyl-CoA (M00307)
  Glycogen degradation, glycogen => glucose-6P (M00855)
  dTDP-L-Rha biosynthesis, Glc-1P => dTDP-L-Rha (M00793)
  Glycogen biosynthesis, glucose-1P => glycogen/starch (M00854)
  Pyrimidine deoxyribonucleotide biosynthesis, UDP => dTTP (M00938)
  UDP-GlcNAc biosynthesis, prokaryotes, Fru-6P => UDP-GlcNAc (M00909)
  UDP-MurNAc biosynthesis, Fru-6P => UDP-MurNAc (M00995)

Related pathways:
  Glycolysis / Gluconeogenesis; Citrate cycle (TCA cycle); Pentose phosphate pathway; Pentose and glucuronate interconversions; Fructose and mannose metabolism; Galactose metabolism; Ascorbate and aldarate metabolism; Fatty acid biosynthesis; Fatty acid degradation; Mycolic acid biosynthesis; Ubiquinone and other terpenoid-quinone biosynthesis; Oxidative phosphorylation; Arginine biosynthesis; Purine metabolism; Pyrimidine metabolism; Alanine, aspartate and glutamate metabolism; Glycine, serine and threonine metabolism; Monobactam biosynthesis; Cysteine and methionine metabolism; Valine, leucine and isoleucine degradation; Valine, leucine and isoleucine biosynthesis; Lysine biosynthesis; Lysine degradation; Arginine and proline metabolism; Carbapenem biosynthesis; Histidine metabolism; Tyrosine metabolism; Benzoate degradation; Tryptophan metabolism; Phenylalanine, tyrosine and tryptophan biosynthesis; Taurine and hypotaurine metabolism; Selenocompound metabolism; Cyanoamino acid metabolism; D-Amino acid metabolism; Glutathione metabolism; Starch and sucrose metabolism; Other glycan degradation; Amino sugar and nucleotide sugar metabolism; Streptomycin biosynthesis; Polyketide sugar unit biosynthesis; Acarbose and validamycin biosynthesis; O-Antigen nucleotide sugar biosynthesis; O-Antigen repeat unit biosynthesis; Exopolysaccharide biosynthesis; Peptidoglycan biosynthesis; Teichoic acid biosynthesis; Glycerolipid metabolism; Inositol phosphate metabolism; Glycerophospholipid metabolism; alpha-Linolenic acid metabolism; Pyruvate metabolism; Xylene degradation; Chloroalkane and chloroalkene degradation; Naphthalene degradation; Aminobenzoate degradation; Glyoxylate and dicarboxylate metabolism; Propanoate metabolism; Styrene degradation; Butanoate metabolism; One carbon pool by folate; Methane metabolism; Carbon fixation by Calvin cycle; Other carbon fixation pathways; Thiamine metabolism; Riboflavin metabolism; Vitamin B6 metabolism; Nicotinate and nicotinamide metabolism; Pantothenate and CoA biosynthesis; Biotin metabolism; Lipoic acid metabolism; Folate biosynthesis; Terpenoid backbone biosynthesis; Pinene, camphor and geraniol degradation; Nitrogen metabolism; Sulfur metabolism
